A KEGG organism pathway
Organism: Streptococcus pneumoniae SPN034183 (serotype 3) (Prokaryotes > Bacteria > Bacilli > Streptococcus)
Projected from a reference pathway through KEGG orthologs, so not all of it need apply to this organism.

## Reaction sequence 1
1) L-Aspartate => 4-Phospho-L-aspartate. ATP + L-Aspartate <=> ADP + 4-Phospho-L-aspartate (R00480, EC 2.7.2.4). Catalysed by aspartate kinase: SPN034183_04060.
2) 4-Phospho-L-aspartate => L-Aspartate 4-semialdehyde. L-Aspartate 4-semialdehyde + Orthophosphate + NADP+ <=> 4-Phospho-L-aspartate + NADPH + H+ (R02291, EC 1.2.1.11). Catalysed by aspartate-semialdehyde dehydrogenase: asd (SPN034183_09130).
3) L-Aspartate 4-semialdehyde <=> L-Homoserine. L-Homoserine + NAD+ <=> L-Aspartate 4-semialdehyde + NADH + H+ (R01773, EC 1.1.1.3). Catalysed by homoserine dehydrogenase: hom (SPN034183_11920). Alternatively: L-Homoserine + NADP+ <=> L-Aspartate 4-semialdehyde + NADPH + H+ (R01775, EC 1.1.1.3). Catalysed by homoserine dehydrogenase: hom.
4) L-Homoserine => O-Phospho-L-homoserine. ATP + L-Homoserine <=> ADP + O-Phospho-L-homoserine (R01771, EC 2.7.1.39). Catalysed by homoserine kinase: thrB (SPN034183_11910).
5) O-Phospho-L-homoserine => L-Threonine. O-Phospho-L-homoserine + H2O <=> L-Threonine + Orthophosphate (R01466, EC 4.2.3.1). Catalysed by threonine synthase: SPN034183_18260.

## Further reactions
- Glycine <=> L-Serine. 5,10-Methylenetetrahydrofolate + Glycine + H2O <=> Tetrahydrofolate + L-Serine (R00945, EC 2.1.2.1). Catalysed by glycine hydroxymethyltransferase: glyA (SPN034183_09220).
- L-Serine => Pyruvate. L-Serine <=> Pyruvate + Ammonia (R00220, EC 4.3.1.17, 4.3.1.19). Catalysed by L-serine dehydratase: sdhA (SPN034183_01370), sdhB (SPN034183_01380); threonine dehydratase: ilvA (SPN034183_04390).
- Dihydrolipoylprotein => Lipoylprotein. Dihydrolipoylprotein + NAD+ <=> Lipoylprotein + NADH + H+ (R03815, EC 1.8.1.4). Catalysed by dihydrolipoyl dehydrogenase: acoL (SPN034183_10450).
- L-Allothreonine => L-2-Amino-3-oxobutanoic acid. L-Allothreonine + NADP+ <=> L-2-Amino-3-oxobutanoic acid + NADPH + H+ (R10851, EC 1.1.1.381). Catalysed by 3-hydroxy acid dehydrogenase / malonic semialdehyde reductase: SPN034183_16860.
- L-Threonine => 2-Oxobutanoate. L-Threonine <=> 2-Oxobutanoate + Ammonia (R00996, EC 4.3.1.19). Catalysed by threonine dehydratase: ilvA.
- L-Serine => L-Tryptophan. L-Serine + Indoleglycerol phosphate <=> L-Tryptophan + D-Glyceraldehyde 3-phosphate + H2O (R02722, EC 4.2.1.20). Catalysed by tryptophan synthase alpha chain: trpA (SPN034183_15960); tryptophan synthase beta chain: trpB (SPN034183_15970).
- 2-Phospho-D-glycerate <=> 3-Phospho-D-glycerate (R01518, EC 5.4.2.11). Catalysed by 2,3-bisphosphoglycerate-dependent phosphoglycerate mutase: gpmA (SPN034183_14510).

Name of this pathway: Glycine, serine and threonine metabolism - Streptococcus pneumoniae SPN034183 (serotype 3)
KEGG pathway spnu00260
Class: Metabolism > Amino acid metabolism

Serine is derived from 3-phospho-D-glycerate, an intermediate of glycolysis, and glycine is derived from serine. Threonine is an essential amino acid, which animals cannot synthesize. In bacteria and plants, threonine is derived from aspartate.

## Modules complete in this genome
- Threonine biosynthesis, aspartate => homoserine => threonine (M00018)
